Biosynthesis of ansamycins in Streptococcus pyogenes MGAS1882
Subsystem of Path2Models BMID000000142761, a genome-scale metabolic model of Streptococcus pyogenes MGAS1882. It holds 1 reaction and 1 gene.
The model assigns no subsystems; reactions are grouped by the KEGG pathway of their KEGG reaction, so a group may be only a fragment of its pathway. Arrows are two-way because the pipeline did not curate directions.

- sedoheptulose 7-phosphate(2-) + 1-deoxy-1-imino-D-erythrose 4-phosphate <-> 3-amino-3-deoxy-D-fructose 6-phosphate + D-ribose 5-phosphate in the intracellular. sedoheptulose-7-phosphate:D-glyceraldehyde-3-phosphate glycolaldehydetransferase (EC 2.2.1.-, 2.2.1.1), encoded by MGAS1882_1333.